# Biosynthesis of cofactors - Achromobacter insolitus (part 2 of 2)
KEGG pathway ais01240
Organism: Achromobacter insolitus (Prokaryotes > Bacteria > Betaproteobacteria > Achromobacter)
Genes are placed on KEGG's reference pathway by orthology. The organism may not use every step.

Tetrahydrofolate biosynthesis, mediated by ribA and trpF, GTP => THF (module M00840, partly present):
(7) From the product of step 5: 6-Hydroxymethyl-7,8-dihydropterin diphosphate => Dihydropteroate. 6-Hydroxymethyl-7,8-dihydropterin diphosphate + 4-Aminobenzoate <=> Diphosphate + Dihydropteroate (R03067, EC 2.5.1.15). Catalysed by dihydropteroate synthase: BUW96_13695.
(8) Dihydropteroate => Dihydrofolate. ATP + Dihydropteroate + L-Glutamate <=> ADP + Orthophosphate + Dihydrofolate (R02237, EC 6.3.2.12, 6.3.2.17). Catalysed by dihydrofolate synthase / folylpolyglutamate synthase: BUW96_04030.
(9) Dihydrofolate <=> Tetrahydrofolate. Tetrahydrofolate + NAD+ <=> Dihydrofolate + NADH + H+ (R00936, EC 1.5.1.3). Catalysed by dihydrofolate reductase: BUW96_16815. Alternatively: Tetrahydrofolate + NADP+ <=> Dihydrofolate + NADPH + H+ (R00939, EC 1.5.1.3). Catalysed by dihydrofolate reductase: BUW96_16815.

NAD biosynthesis, tryptophan => quinolinate => NAD (module M00912, partly present):
(1) L-Tryptophan => L-Formylkynurenine. L-Tryptophan + Oxygen <=> L-Formylkynurenine (R00678, EC 1.13.11.11). Catalysed by tryptophan 2,3-dioxygenase: BUW96_17505.
(2) L-Formylkynurenine => L-Kynurenine. L-Formylkynurenine + H2O <=> Formate + L-Kynurenine (R01959, EC 3.5.1.9). Catalysed by arylformamidase: BUW96_14850, BUW96_27960; arylformamidase: BUW96_17500.
(3) L-Kynurenine => 3-Hydroxy-L-kynurenine. Reaction R01960. No gene is listed for this step.
(4) 3-Hydroxy-L-kynurenine => 3-Hydroxyanthranilate. 3-Hydroxy-L-kynurenine + H2O <=> 3-Hydroxyanthranilate + L-Alanine (R02668, EC 3.7.1.3). Catalysed by kynureninase: BUW96_15070.
(5) 3-Hydroxyanthranilate => 2-Amino-3-carboxymuconate semialdehyde. 3-Hydroxyanthranilate + Oxygen <=> 2-Amino-3-carboxymuconate semialdehyde (R02665, EC 1.13.11.6). Catalysed by 3-hydroxyanthranilate 3,4-dioxygenase: BUW96_16340.
(6) 2-Amino-3-carboxymuconate semialdehyde => Quinolinate. Quinolinate + H2O <=> 2-Amino-3-carboxymuconate semialdehyde (R04293). Non-enzymatic.
(7) Quinolinate => Nicotinate D-ribonucleotide. Reaction R03348 (BUW96_22160), as in step 3 of module M00115.
(8) Nicotinate D-ribonucleotide => Deamino-NAD+. Reaction R03005 (BUW96_00905), as in step 4 of module M00115.
(9) Deamino-NAD+ => NAD+. Reaction R00257 (BUW96_03355), as in step 5 of module M00115.

Ubiquinone biosynthesis, O2-independent, prokaryotes, chorismate (+ polyprenyl-PP) => ubiquinol (module M00989, partly present):
(1) Chorismate <=> 4-Hydroxybenzoate. Reaction R01302. No gene is listed for this step.
(2) 4-Hydroxybenzoate + all-trans-Polyprenyl diphosphate => 4-Hydroxy-3-polyprenylbenzoate. Reaction R05000 (BUW96_24925), as in step 2 of module M00117.
(3) 4-Hydroxy-3-polyprenylbenzoate => 2-Polyprenylphenol. Reaction R04985 (BUW96_14415, BUW96_23220), as in step 3 of module M00117.
(4) 2-Polyprenylphenol => 2-Polyprenyl-6-hydroxyphenol. 2-Polyprenylphenol + Prephenate + Acceptor <=> 2-Polyprenyl-6-hydroxyphenol + Phenylpyruvate + CO2 + Reduced acceptor (R13439, EC 1.97.1.15). Catalysed by 2-(all-trans-polyprenyl)phenol 6-hydroxylase (prephenate) UbiU: BUW96_04945; 2-(all-trans-polyprenyl)phenol 6-hydroxylase (prephenate) UbiV: BUW96_04950.
(5) 2-Polyprenyl-6-hydroxyphenol => 2-Polyprenyl-6-methoxyphenol. Reaction R08769 (BUW96_17835), as in step 5 of module M00117.
(6) 2-Polyprenyl-6-methoxyphenol => 2-Methoxy-6-all-trans-polyprenyl-1,4-benzoquinol. 2-Polyprenyl-6-methoxyphenol + Prephenate + Acceptor <=> 2-Methoxy-6-all-trans-polyprenyl-1,4-benzoquinol + Phenylpyruvate + CO2 + Reduced acceptor (R13440, EC 1.97.1.15). Catalysed by 2-(all-trans-polyprenyl)phenol 6-hydroxylase (prephenate) UbiU: BUW96_04945; 2-(all-trans-polyprenyl)phenol 6-hydroxylase (prephenate) UbiV: BUW96_04950.
(7) 2-Methoxy-6-all-trans-polyprenyl-1,4-benzoquinol => 5-Methoxy-2-methyl-3-(all-trans-polyprenyl)benzene-1,4-diol. Reaction R09737 (BUW96_28125), as in step 7 of module M00117.
(8) 5-Methoxy-2-methyl-3-(all-trans-polyprenyl)benzene-1,4-diol => 3-Demethylubiquinol. 5-Methoxy-2-methyl-3-(all-trans-polyprenyl)benzene-1,4-diol + Prephenate + Acceptor <=> 3-Demethylubiquinol + Phenylpyruvate + CO2 + Reduced acceptor (R13441, EC 1.97.1.15). Catalysed by 2-(all-trans-polyprenyl)phenol 6-hydroxylase (prephenate) UbiU: BUW96_04945; 2-(all-trans-polyprenyl)phenol 6-hydroxylase (prephenate) UbiV: BUW96_04950.
(9) 3-Demethylubiquinol => Ubiquinol. Reaction R12657 (BUW96_17835), as in step 9 of module M00117.

De novo pyrimidine biosynthesis, glutamine (+ PRPP) => UMP (module M00051, partly present):
(1) L-Glutamine => Carbamoyl phosphate. 2 ATP + L-Glutamine + HCO3- + H2O <=> 2 ADP + Orthophosphate + L-Glutamate + Carbamoyl phosphate (R00575, EC 6.3.5.5). Catalysed by carbamoyl-phosphate synthase large subunit: carB (BUW96_13765); carbamoyl-phosphate synthase small subunit: BUW96_13770.
(2) Carbamoyl phosphate => N-Carbamoyl-L-aspartate. Carbamoyl phosphate + L-Aspartate <=> Orthophosphate + N-Carbamoyl-L-aspartate (R01397, EC 2.1.3.2). Catalysed by aspartate carbamoyltransferase catalytic subunit: BUW96_00025, BUW96_17090, BUW96_22815.
(3) N-Carbamoyl-L-aspartate => (S)-Dihydroorotate. (S)-Dihydroorotate + H2O <=> N-Carbamoyl-L-aspartate (R01993, EC 3.5.2.3). Catalysed by dihydroorotase: BUW96_21700, BUW96_22810.
(4) (S)-Dihydroorotate => Orotate. (S)-Dihydroorotate + Quinone <=> Orotate + Hydroquinone (R01868, EC 1.3.5.2). Catalysed by dihydroorotate dehydrogenase: BUW96_20630.
(5) Orotate + 5-Phospho-alpha-D-ribose 1-diphosphate => Orotidine 5'-phosphate. Orotidine 5'-phosphate + Diphosphate <=> Orotate + 5-Phospho-alpha-D-ribose 1-diphosphate (R01870, EC 2.4.2.10). Catalysed by orotate phosphoribosyltransferase: BUW96_24120.
(6) Orotidine 5'-phosphate => UMP. Orotidine 5'-phosphate <=> UMP + CO2 (R00965, EC 4.1.1.23). Catalysed by orotidine-5'-phosphate decarboxylase: BUW96_16415.

Thiamine biosynthesis, prokaryotes, AIR (+ DXP/tyrosine) => TMP/TPP (module M00127, partly present):
(1) Sulfur-carrier protein => Adenylyl-[sulfur-carrier protein]. Reaction R07459. No gene is listed for this step.
(2) Adenylyl-[sulfur-carrier protein] => Thiocarboxy-[sulfur-carrier protein]. Reaction R07461. No gene is listed for this step.
(3) New starting compound: L-Tyrosine => Iminoglycine. Reaction R10246. No gene is listed for this step.
(4) 1-Deoxy-D-xylulose 5-phosphate + Iminoglycine + Thiocarboxy-[sulfur-carrier protein] => 2-[(2R,5Z)-2-Carboxy-4-methylthiazol-5(2H)-ylidene]ethyl phosphate. 1-Deoxy-D-xylulose 5-phosphate + Iminoglycine + Thiocarboxy-[sulfur-carrier protein] <=> 2-[(2R,5Z)-2-Carboxy-4-methylthiazol-5(2H)-ylidene]ethyl phosphate + Sulfur-carrier protein + 2 H2O (R10247, EC 2.8.1.10). Catalysed by thiazole synthase: BUW96_28170.
(5) 2-[(2R,5Z)-2-Carboxy-4-methylthiazol-5(2H)-ylidene]ethyl phosphate => 2-(2-Carboxy-4-methylthiazol-5-yl)ethyl phosphate. Reaction R09977. No gene is listed for this step.
(6) New starting compound: Aminoimidazole ribotide => 4-Amino-2-methyl-5-(phosphooxymethyl)pyrimidine. Aminoimidazole ribotide + S-Adenosyl-L-methionine <=> 4-Amino-2-methyl-5-(phosphooxymethyl)pyrimidine + 5'-Deoxyadenosine + L-Methionine + Formate + CO (R03472, EC 4.1.99.17). Catalysed by phosphomethylpyrimidine synthase: BUW96_23670.
(7) 4-Amino-2-methyl-5-(phosphooxymethyl)pyrimidine => 4-Amino-5-hydroxymethyl-2-methylpyrimidine diphosphate. ATP + 4-Amino-2-methyl-5-(phosphooxymethyl)pyrimidine <=> ADP + 4-Amino-5-hydroxymethyl-2-methylpyrimidine diphosphate (R04509, EC 2.7.4.7). Catalysed by hydroxymethylpyrimidine/phosphomethylpyrimidine kinase: BUW96_22835, BUW96_28165.
(8) 4-Amino-5-hydroxymethyl-2-methylpyrimidine diphosphate + 2-(2-Carboxy-4-methylthiazol-5-yl)ethyl phosphate => Thiamin monophosphate. 4-Amino-5-hydroxymethyl-2-methylpyrimidine diphosphate + 2-(2-Carboxy-4-methylthiazol-5-yl)ethyl phosphate <=> Thiamin monophosphate + Diphosphate + CO2 (R10712, EC 2.5.1.3). Catalysed by thiamine-phosphate pyrophosphorylase: BUW96_22840.
(9) Thiamin monophosphate => Thiamin diphosphate. ATP + Thiamin monophosphate <=> ADP + Thiamin diphosphate (R00617, EC 2.7.4.16). Catalysed by thiamine-monophosphate kinase: BUW96_16430.

Pyridoxal phosphate biosynthesis, erythrose-4P => pyridoxal-P (module M00124, partly present):
(1) D-Erythrose 4-phosphate <=> 4-Phospho-D-erythronate. Reaction R01825. No gene is listed for this step.
(2) 4-Phospho-D-erythronate <=> 2-Oxo-3-hydroxy-4-phosphobutanoate. Reaction R04210. No gene is listed for this step.
(3) 2-Oxo-3-hydroxy-4-phosphobutanoate <=> O-Phospho-4-hydroxy-L-threonine. O-Phospho-4-hydroxy-L-threonine + 2-Oxoglutarate <=> 2-Oxo-3-hydroxy-4-phosphobutanoate + L-Glutamate (R05085, EC 2.6.1.52). Catalysed by phosphoserine aminotransferase: BUW96_17820, BUW96_29385.
(4) O-Phospho-4-hydroxy-L-threonine => 2-Amino-3-oxo-4-phosphonooxybutyrate. O-Phospho-4-hydroxy-L-threonine + NAD+ <=> 2-Amino-3-oxo-4-phosphonooxybutyrate + NADH + H+ (R05681, EC 1.1.1.262). Catalysed by 4-hydroxythreonine-4-phosphate dehydrogenase: BUW96_10940, BUW96_17175.
(5) 2-Amino-3-oxo-4-phosphonooxybutyrate => 3-Amino-2-oxopropyl phosphate. 2-Amino-3-oxo-4-phosphonooxybutyrate <=> 3-Amino-2-oxopropyl phosphate + CO2 (R07406, EC 1.1.1.262). Catalysed by 4-hydroxythreonine-4-phosphate dehydrogenase: BUW96_10940, BUW96_17175.
(6) 3-Amino-2-oxopropyl phosphate => Pyridoxine phosphate. 3-Amino-2-oxopropyl phosphate + 1-Deoxy-D-xylulose 5-phosphate <=> Pyridoxine phosphate + Orthophosphate + 2 H2O (R05838, EC 2.6.99.2). Catalysed by pyridoxine 5-phosphate synthase: BUW96_11095.
(7) Pyridoxine phosphate => Pyridoxal phosphate. Pyridoxine phosphate + Oxygen <=> Hydrogen peroxide + Pyridoxal phosphate (R00278, EC 1.4.3.5). Catalysed by pyridoxamine 5'-phosphate oxidase: BUW96_21060.

Molybdenum cofactor biosynthesis, GTP => molybdenum cofactor (module M00880, partly present):
(1) GTP => (8S)-3',8-Cyclo-7,8-dihydroguanosine 5'-triphosphate. GTP + S-Adenosyl-L-methionine + Reduced acceptor <=> (8S)-3',8-Cyclo-7,8-dihydroguanosine 5'-triphosphate + 5'-Deoxyadenosine + L-Methionine + Acceptor (R09394, EC 4.1.99.22). Catalysed by GTP 3',8-cyclase: BUW96_04920, BUW96_14680.
(2) (8S)-3',8-Cyclo-7,8-dihydroguanosine 5'-triphosphate => Precursor Z. (8S)-3',8-Cyclo-7,8-dihydroguanosine 5'-triphosphate + H2O <=> Precursor Z + Diphosphate (R11372, EC 4.6.1.17). Catalysed by cyclic pyranopterin monophosphate synthase: BUW96_14650.
(3) Precursor Z => Molybdopterin. Reaction R09395. No gene is listed for this step.
(4) Molybdopterin => Adenylated molybdopterin. ATP + Molybdopterin <=> Diphosphate + Adenylated molybdopterin (R09726, EC 2.7.7.75). Catalysed by molybdopterin adenylyltransferase: BUW96_14665; molybdopterin adenylyltransferase: BUW96_14275.
(5) Adenylated molybdopterin => Molybdoenzyme molybdenum cofactor. Adenylated molybdopterin + Molybdate <=> Molybdoenzyme molybdenum cofactor + AMP + H2O (R09735, EC 2.10.1.1). Catalysed by molybdopterin molybdotransferase: BUW96_14670.

C1-unit interconversion, prokaryotes (module M00140, partly present):
(1) Tetrahydrofolate => 5,10-Methylenetetrahydrofolate. 5,10-Methylenetetrahydrofolate + Glycine + H2O <=> Tetrahydrofolate + L-Serine (R00945, EC 2.1.2.1). Catalysed by glycine hydroxymethyltransferase: glyA (BUW96_22455), BUW96_29395.
(2) 5,10-Methylenetetrahydrofolate <=> 5,10-Methenyltetrahydrofolate. 5,10-Methylenetetrahydrofolate + NADP+ <=> 5,10-Methenyltetrahydrofolate + NADPH (R01220, EC 1.5.1.5). Catalysed by methylenetetrahydrofolate dehydrogenase (NADP+) / methenyltetrahydrofolate cyclohydrolase: BUW96_03660.
(3) 5,10-Methenyltetrahydrofolate <=> 10-Formyltetrahydrofolate. 5,10-Methenyltetrahydrofolate + H2O <=> 10-Formyltetrahydrofolate + H+ (R01655, EC 3.5.4.9). Catalysed by methylenetetrahydrofolate dehydrogenase (NADP+) / methenyltetrahydrofolate cyclohydrolase: BUW96_03660.
(4) 10-Formyltetrahydrofolate => Tetrahydrofolate. Reaction R00943. No gene is listed for this step.

Further reactions:
* Demethylmenaquinol => Menaquinol. Demethylmenaquinol + S-Adenosyl-L-methionine <=> Menaquinol + S-Adenosyl-L-homocysteine (R09736, EC 2.1.1.163). Catalysed by demethylmenaquinone methyltransferase / 2-methoxy-6-polyprenyl-1,4-benzoquinol methylase: BUW96_28125.
* Cob(II)yrinate a,c diamide => Adenosyl cobyrinate a,c diamide. 2 ATP + 2 Cob(II)yrinate a,c diamide + [Reduced NADPH---hemoprotein reductase] <=> 2 Triphosphate + 2 Adenosyl cobyrinate a,c diamide + [Oxidized NADPH---hemoprotein reductase] (R12184, EC 2.5.1.17). Catalysed by cob(I)alamin adenosyltransferase: BUW96_24575.
* Coproporphyrin III => Fe-coproporphyrin III. Fe-coproporphyrin III + 2 H+ <=> Coproporphyrin III + Fe2+ (R11329, EC 4.99.1.9). Catalysed by protoporphyrin/coproporphyrin ferrochelatase: BUW96_20400.
* D-Glucose 1-phosphate => UDP-glucose. UTP + D-Glucose 1-phosphate <=> Diphosphate + UDP-glucose (R00289, EC 2.7.7.9). Catalysed by UTP--glucose-1-phosphate uridylyltransferase: BUW96_12735, BUW96_20705.
* UDP-glucose => UDP-glucuronate. UDP-glucose + H2O + 2 NAD+ <=> UDP-glucuronate + 2 NADH + 2 H+ (R00286, EC 1.1.1.22). Catalysed by UDPglucose 6-dehydrogenase: BUW96_26910.
* L-Gulonate => L-Gulono-1,4-lactone. L-Gulono-1,4-lactone + H2O <=> L-Gulonate (R02933, EC 3.1.1.17). Catalysed by gluconolactonase: BUW96_01830, BUW96_16155.
* 3-Aminopropanal => beta-Alanine. 3-Aminopropanal + NAD+ + H2O <=> beta-Alanine + NADH + H+ (R00904, EC 1.2.1.3). Catalysed by aldehyde dehydrogenase (NAD+): BUW96_03155.
* 8-Amino-7-(carboxyamino)nonanoate => Dethiobiotin. 8-Amino-7-(carboxyamino)nonanoate + ATP <=> Dethiobiotin + ADP + Orthophosphate (R12934, EC 6.3.3.3). Catalysed by dethiobiotin synthetase: BUW96_11020.
* Chorismate => 4-Amino-4-deoxychorismate. Chorismate + L-Glutamine <=> 4-Amino-4-deoxychorismate + L-Glutamate (R01716, EC 2.6.1.85). Catalysed by para-aminobenzoate synthetase component I: BUW96_21000.
* 4-Amino-4-deoxychorismate => 4-Aminobenzoate. 4-Amino-4-deoxychorismate <=> 4-Aminobenzoate + Pyruvate (R05553, EC 4.1.3.38). Catalysed by 4-amino-4-deoxychorismate lyase: BUW96_21005.
* Phylloquinone => Phylloquinol. Phylloquinone + NADH + H+ <=> Phylloquinol + NAD+ (R03816, EC 1.6.5.2). Catalysed by NAD(P)H dehydrogenase (quinone): BUW96_15965.
* Heme => Heme O. Heme + H2O + trans,trans-Farnesyl diphosphate <=> Heme O + Diphosphate (R07411, EC 2.5.1.141). Catalysed by heme o synthase: BUW96_26875.
* Heme O => Heme A. Heme O + H2O + 2 Acceptor <=> Heme A + 2 Reduced acceptor (R07412, EC 1.17.99.9). Catalysed by heme a synthase: BUW96_26870.
* GTP => 7,8-Dihydroneopterin 3'-triphosphate. GTP + H2O <=> 7,8-Dihydroneopterin 3'-triphosphate + Formate (R00424, EC 3.5.4.16). Catalysed by GTP cyclohydrolase IA: BUW96_04525; GTP cyclohydrolase IB: BUW96_17220.
* 7,8-Dihydroneopterin 3'-triphosphate => 6-Pyruvoyltetrahydropterin. 7,8-Dihydroneopterin 3'-triphosphate <=> 6-Pyruvoyltetrahydropterin + Triphosphate (R04286, EC 4.2.3.12). Catalysed by 6-pyruvoyltetrahydropterin/6-carboxytetrahydropterin synthase: BUW96_07440.
* 4-Methyl-5-(2-phosphooxyethyl)thiazole + 4-Amino-5-hydroxymethyl-2-methylpyrimidine diphosphate => Thiamin monophosphate. 4-Amino-5-hydroxymethyl-2-methylpyrimidine diphosphate + 4-Methyl-5-(2-phosphooxyethyl)thiazole <=> Diphosphate + Thiamin monophosphate (R03223, EC 2.5.1.3). Catalysed by thiamine-phosphate pyrophosphorylase: BUW96_22840.
* Menaquinone => Menaquinol. Menaquinone + H+ + NADH <=> Menaquinol + NAD+ (R02964, EC 1.6.5.2). Catalysed by NAD(P)H dehydrogenase (quinone): BUW96_15965.
* NAD+ => NADP+. ATP + NAD+ <=> ADP + NADP+ (R00104, EC 2.7.1.23). Catalysed by NAD+ kinase: BUW96_20410.
* Dihydrofolate <=> Folate. Dihydrofolate + NAD+ <=> Folate + NADH + H+ (R02235, EC 1.5.1.3). Catalysed by dihydrofolate reductase: BUW96_16815.
* Folate => Tetrahydrofolate. Tetrahydrofolate + 2 NAD+ <=> Folate + 2 NADH + 2 H+ (R00937, EC 1.5.1.3). Catalysed by dihydrofolate reductase: BUW96_16815.
* Tetrahydrofolate <=> THF-L-glutamate. ATP + Tetrahydrofolate + L-Glutamate <=> ADP + Orthophosphate + THF-L-glutamate (R00942, EC 6.3.2.17). Catalysed by dihydrofolate synthase / folylpolyglutamate synthase: BUW96_04030.
* Folate => Tetrahydrofolate. Tetrahydrofolate + 2 NADP+ <=> Folate + 2 NADPH + 2 H+ (R00940, EC 1.5.1.3). Catalysed by dihydrofolate reductase: BUW96_16815.
* Dihydrofolate <=> Folate. Dihydrofolate + NADP+ <=> Folate + NADPH + H+ (R02236, EC 1.5.1.3). Catalysed by dihydrofolate reductase: BUW96_16815.
* Thiamine => 5-(2-Hydroxyethyl)-4-methylthiazole + 4-Amino-5-hydroxymethyl-2-methylpyrimidine. Thiamine + H2O <=> 4-Amino-5-hydroxymethyl-2-methylpyrimidine + 5-(2-Hydroxyethyl)-4-methylthiazole + H+ (R02133, EC 3.5.99.2). Catalysed by thiaminase (transcriptional activator TenA): BUW96_24310.
* 4-Amino-5-hydroxymethyl-2-methylpyrimidine => 4-Amino-2-methyl-5-(phosphooxymethyl)pyrimidine. ATP + 4-Amino-5-hydroxymethyl-2-methylpyrimidine <=> ADP + 4-Amino-2-methyl-5-(phosphooxymethyl)pyrimidine (R03471, EC 2.7.1.49). Catalysed by hydroxymethylpyrimidine/phosphomethylpyrimidine kinase: BUW96_22835, BUW96_28165.
* 5-(2-Hydroxyethyl)-4-methylthiazole => 4-Methyl-5-(2-phosphooxyethyl)thiazole. ATP + 5-(2-Hydroxyethyl)-4-methylthiazole <=> ADP + 4-Methyl-5-(2-phosphooxyethyl)thiazole (R04448, EC 2.7.1.50). Catalysed by hydroxyethylthiazole kinase: BUW96_09100.
* Enzyme N6-(dihydrolipoyl)lysine <=> Enzyme N6-(lipoyl)lysine. Enzyme N6-(dihydrolipoyl)lysine + NAD+ <=> Enzyme N6-(lipoyl)lysine + NADH + H+ (R07618, EC 1.8.1.4). Catalysed by dihydrolipoyl dehydrogenase: BUW96_03255, BUW96_03685, BUW96_06995, BUW96_13445, BUW96_18175, BUW96_28365.
* Pyridoxal <=> Pyridoxal phosphate. ATP + Pyridoxal <=> ADP + Pyridoxal phosphate (R00174, EC 2.7.1.35). Catalysed by pyridoxine kinase: pdxK (BUW96_12885).
* L-Methionine => S-Adenosyl-L-methionine. Orthophosphate + Diphosphate + S-Adenosyl-L-methionine <=> ATP + L-Methionine + H2O (R00177, EC 2.5.1.6). Catalysed by S-adenosylmethionine synthetase: BUW96_24490.
* Nicotinate => Nicotinate D-ribonucleotide. Nicotinate D-ribonucleotide + Diphosphate + ADP + Orthophosphate <=> Nicotinate + 5-Phospho-alpha-D-ribose 1-diphosphate + ATP + H2O + H+ (R01724, EC 6.3.4.21). Catalysed by nicotinate phosphoribosyltransferase: BUW96_18810.
* Cob(I)alamin => Cobamide coenzyme. ATP + Cob(I)alamin <=> Triphosphate + Cobamide coenzyme (R01492, EC 2.5.1.17). Catalysed by cob(I)alamin adenosyltransferase: BUW96_24575.
* Pyridoxine <=> Pyridoxine phosphate. ATP + Pyridoxine <=> ADP + Pyridoxine phosphate (R01909, EC 2.7.1.35). Catalysed by pyridoxine kinase: pdxK.
* 3-(4-Hydroxyphenyl)pyruvate => Homogentisate. 3-(4-Hydroxyphenyl)pyruvate + Oxygen <=> Homogentisate + CO2 (R02521, EC 1.13.11.27). Catalysed by 4-hydroxyphenylpyruvate dioxygenase: BUW96_21770.
* L-Cysteine => [Enzyme]-S-sulfanylcysteine. [Enzyme]-cysteine + L-Cysteine <=> [Enzyme]-S-sulfanylcysteine + L-Alanine (R07460, EC 2.8.1.7). Catalysed by cysteine desulfurase: BUW96_09290.
* 7,8-Dihydrobiopterin => Tetrahydrobiopterin. Tetrahydrobiopterin + NADP+ <=> 7,8-Dihydrobiopterin + NADPH + H+ (R11765, EC 1.5.1.3). Catalysed by dihydrofolate reductase: BUW96_16815.
* THF-polyglutamate <=> THF-polyglutamate. ATP + THF-polyglutamate(n) + L-Glutamate <=> ADP + Orthophosphate + THF-polyglutamate(n+1) (R04241, EC 6.3.2.17). Catalysed by dihydrofolate synthase / folylpolyglutamate synthase: BUW96_04030.

Other genes on the map:
* BUW96_04955: SCP2 domain-containing protein [K24843]

Modules complete in this genome:
* Adenine ribonucleotide biosynthesis, IMP => ADP,ATP (M00049)
* Pyrimidine ribonucleotide biosynthesis, UMP => UDP/UTP,CDP/CTP (M00052)
* NAD biosynthesis, aspartate => quinolinate => NAD (M00115)
* Glutathione biosynthesis, glutamate => glutathione (M00118)
* Pantothenate biosynthesis, valine/L-aspartate => pantothenate (M00119)
* Coenzyme A biosynthesis, pantothenate => CoA (M00120)
* Heme biosynthesis, plants and bacteria, glutamate => heme (M00121)
* Biotin biosynthesis, pimeloyl-ACP/CoA => biotin (M00123)
* Pimeloyl-ACP biosynthesis, BioC-BioH pathway, malonyl-ACP => pimeloyl-ACP (M00572)
* Lipoic acid biosynthesis, plants and bacteria, octanoyl-ACP => dihydrolipoyl-E2/H (M00881)
